Ascorbate and aldarate metabolism in Escherichia coli
Subsystem of 562.0 (lanl/friendlyNets), a genome-scale metabolic model of Escherichia coli. It holds 6 reactions and 4 genes.
The model file names no subsystems; reactions are grouped by the subsystem or pathway that their identifiers have in BiGG, VMH, KEGG or MetaCyc, so a group may be only a fragment of its pathway.

1. galactarate hydro-lyase (5-dehydro-4-deoxy-D-glucarate-forming), EC 4.2.1.42
   D-Mucic acid -> 5-Dehydro-4-deoxy-D-glucarate + H2O  (cytosol)
   Genes: MCZ6946754.1

2. 5-Dehydro-4-deoxy-D-glucarate tartronate-semialdehyde-lyase, EC 4.1.2.20
   5-Dehydro-4-deoxy-D-glucarate <-> Pyruvate + Tartronate semialdehyde  (cytosol)
   Genes: MCZ6946752.1

3. rxn02346, EC 4.1.2.20
   Pyruvate + Tartronate semialdehyde <-> 2-Dehydro-3-deoxy-D-glucarate  (cytosol)
   Genes: MCZ6946752.1

4. D-glucarate hydro-lyase, EC 4.2.1.40
   D-Glucarate -> 2-Dehydro-3-deoxy-D-glucarate + H2O  (cytosol)
   Genes: MCZ6946377.1

5. L-ascorbate 6-phosphate lactonase, EC 3.1.1.-
   L-Ascorbate 6-phosphate + H2O -> 3-keto-L-gulonate-6-phosphate  (cytosol)
   Genes: MCZ6947829.1

6. D-Glucarate hydro-lyase, EC 4.2.1.40
   D-Glucarate -> H2O + 5-Dehydro-4-deoxy-D-glucarate  (cytosol)
   Genes: MCZ6946377.1